One subsystem of 1496.3072.PATRIC.KEGGprot.bhi (csbl/cdifficile_diet_interactions), a genome-scale metabolic model of an organism or community that the file does not name: 8 reactions and 9 genes.
The model file names no subsystems; reactions are grouped by the subsystem or pathway that their identifiers have in BiGG, VMH, KEGG or MetaCyc, so a group may be only a fragment of its pathway.
The model names genes by KEGG entries, such as cdc:CD196_2496. These are probably homologs, not this organism's own genes.

- UDP-N-acetylmuramoyl-L-alanyl-D-glutamyl-L-lysine + ATP + Ala-Ala <-> UDP-N-acetylmuramoyl-L-alanyl-D-glutamyl-L-lysyl-D-alanyl-D-alanine + ADP + Phosphate + H+ in the cytosol. Udp-N-Acetylmuramoyl-L-Alanyl-D-Glutamyl-L-Lysine:Alanyl-D-Alanine Ligase (Adp-Forming) (EC 6.3.2.10), encoded by cdc:CD196_2496 or dsf:UWK_01734 or halk:CUU95_12670 or thu:AC731_011185.
- Bactoprenyl diphosphate + H2O -> Undecaprenylphosphate + Phosphate + 2 H+ in the cytosol. Undecaprenyl-diphosphate phosphohydrolase (EC 3.6.1.27), encoded by cdc:CD196_1195 or cdc:CD196_2774.
- UDPMurAc(oyl-L-Ala-D-gamma-Glu-L-Lys-D-Ala-D-Ala) + Undecaprenylphosphate <-> MurAc(oyl-L-Ala-D-gamma-Glu-L-Lys-D-Ala-D-Ala)-diphospho- undecaprenol + UMP in the cytosol. Udpmurac(Oyl-L-Ala-D-Gamma-Glu-L-Lys-D-Ala-D-Ala):Undecaprenyl-Phosphate Phospho-N-Acetylmuramoyl-Pentapeptide-Transferase (EC 2.7.8.13), encoded by pdc:CDIF630_02908.
- Undecaprenylphosphate + UDP-N-acetylmuramoyl-L-alanyl-D-glutamyl-6-carboxy-L-lysyl-D-alanyl- D-alanine <-> UMP + Undecaprenyl-diphospho-N-acetylmuramoyl-L-alanyl-D-glutamyl-meso-2-6-diaminopimeloyl-D-alanyl-D-alanine in the cytosol. Udp-N-Acetylmuramoyl-L-Alanyl-Gamma-D-Glutamyl-Meso-2,6-Diaminopimeloyl-D-Alanyl-D-Alanine:Undecaprenyl-Phosphate Phospho-N-Acetylmuramoyl-Pentapeptide-Transferase (EC 2.7.8.13), encoded by pdc:CDIF630_02908.
- Undecaprenyl-diphospho-N-acetylmuramoyl-L-alanyl-D-glutamyl-meso-2-6-diaminopimeloyl-D-alanyl-D-alanine + UDP-N-acetylglucosamine <-> Undecaprenyl-diphospho-N-acetylmuramoyl--N-acetylglucosamine-L-ala-D-glu-meso-2-6-diaminopimeloyl-D-ala-D-ala + UDP in the cytosol. Udp-N-Acetyl-D-Glucosamine:Undecaprenyl-Diphospho-N-Acetylmuramoyl-L-Alanyl-Gamma-D-Glutamyl-Meso-2,6-Diaminopimeloyl-D-Alanyl-D-Alanine 4-Beta-N-Acetylglucosaminlytransferase (EC 2.4.1.227), encoded by pdc:CDIF630_02905 or lxy:O159_16300.
- MurAc(oyl-L-Ala-D-gamma-Glu-L-Lys-D-Ala-D-Ala)-diphospho- undecaprenol + UDP-N-acetylglucosamine <-> Undecaprenyl-diphospho-N-acetylmuramoyl-(N-acetylglucosamine)-L-alanyl-gamma-D-glutamyl-L-lysyl-D-alanyl-D-alanine + UDP in the cytosol. Udp-N-Acetyl-D-Glucosamine:N-Acetyl-Alpha-D-Muramyl(Oyl-L-Ala-Gamma-D-Glu-L-Lys-D-Ala-D-Ala)-Diphosphoundecaprenol 4-Beta-N-Acetylglucosaminlytransferase (EC 2.4.1.227), encoded by pdc:CDIF630_02905 or lxy:O159_16300.
- ATP + L-Lysine + UDP-N-acetylmuramoyl-L-alanyl-D-glutamate -> UDP-N-acetylmuramoyl-L-alanyl-gamma-D-glutamyl-L-lysine + ADP + Phosphate + H+ in the cytosol. UDP-N-acetylmuramoyl-L-alanyl-D-glutamate:L-lysine ligase (EC 6.3.2.7), no gene assigned.
- UDP-N-acetylmuramoyl-L-alanyl-gamma-D-glutamyl-L-lysine + ATP + Ala-Ala -> UDPMurAc(oyl-L-Ala-D-gamma-Glu-L-Lys-D-Ala-D-Ala) + ADP + Phosphate + H+ in the cytosol. UDP-N-acetylmuramoyl-L-alanyl-D-glutamyl-L-lysine:alanyl-D-alanine (EC 6.3.2.10), no gene assigned.

Subsystem: Peptidoglycan biosynthesis